A KEGG organism pathway
Organism: Granulibacter bethesdensis CGDNIH1 (Prokaryotes > Bacteria > Alphaproteobacteria > Granulibacter)
Projected from a reference pathway through KEGG orthologs, so not all of it need apply to this organism.

[Reaction sequence 1 (genes listed for only part of it)]
1) D-Galactose <=> alpha-D-Galactose (R10619, EC 5.1.3.3). Catalysed by aldose 1-epimerase: GbCGDNIH1_0796.
2) alpha-D-Galactose => alpha-D-Galactose 1-phosphate. Reaction R01092. No gene is listed for this step.
3) alpha-D-Galactose 1-phosphate + UDP-glucose <=> UDP-alpha-D-galactose + D-Glucose 1-phosphate. Reaction R00955. No gene is listed for this step.
4) UDP-alpha-D-galactose <=> UDP-glucose. UDP-glucose <=> UDP-alpha-D-galactose (R00291, EC 5.1.3.2). Catalysed by UDP-glucose 4-epimerase: GbCGDNIH1_1626.

[Further reactions]
  alpha-D-Glucose <=> alpha-D-Glucose 6-phosphate. ATP + alpha-D-Glucose <=> ADP + alpha-D-Glucose 6-phosphate (R01786, EC 2.7.1.2). Catalysed by glucokinase: GbCGDNIH1_0980.
  D-Glucose 1-phosphate <=> UDP-glucose. UTP + D-Glucose 1-phosphate <=> Diphosphate + UDP-glucose (R00289, EC 2.7.7.9). Catalysed by UTP--glucose-1-phosphate uridylyltransferase: GbCGDNIH1_0589.

The pathway described above: Galactose metabolism - Granulibacter bethesdensis CGDNIH1
KEGG pathway gbe00052
Class: Metabolism > Carbohydrate metabolism
